Citric acid cycle in Lactobacillus rhamnosus R0011
Subsystem of AGORA2 Lactobacillus rhamnosus R0011, a genome-scale metabolic model of Lactobacillus rhamnosus R0011, version 2.01. It holds 7 reactions and 8 genes.
Reactions are grouped by the subsystem they have in other AGORA2 strains.

1. Citrate Lyase, EC 4.1.3.6
   Citrate → Acetate + Oxaloacetate  (cytoplasm)
   Genes: R0011_RS02415 or R0011_RS02420 or R0011_RS02410

2. ITP oxaloacetate carboxy lyase adding ITP phosphoenolpyruvate forming, irreversible
   ITP(3-) + Oxaloacetate → Carbon dioxide + IDP(3-) + Phosphoenolpyruvate  (cytoplasm)
   Genes: R0011_RS09940

3. phosphoenolpyruvate carboxykinase, EC 4.1.1.49
   ATP + Oxaloacetate → ADP + Carbon dioxide + Phosphoenolpyruvate  (cytoplasm)
   Genes: 880592.5.961_20.peg

4. fumarate reductase, EC 1.3.99.1
   Fumarate + Ubiquinol-8 → Ubiquinone-8 + Succinate  (cytoplasm)

5. succinate dehydrogenase, EC 1.3.5.2
   Flavin adenine dinucleotide oxidized + Succinate ⇌ Flavin adenine dinucleotide reduced + Fumarate  (cytoplasm)
   Genes: R0011_RS05205

6. Fumarase, EC 4.2.1.2
   Fumarate + Water ⇌ L-malate  (cytoplasm)
   Genes: 880592.5.2274_36.peg

7. malic enzyme (NAD), EC 1.1.1.38
   L-malate + Nicotinamide adenine dinucleotide → Carbon dioxide + Nicotinamide adenine dinucleotide - reduced + Pyruvate  (cytoplasm)
   Genes: R0011_RS04015

Genes: R0011_RS02415, R0011_RS02420, R0011_RS02410, 880592.5.2274_36.peg, R0011_RS04015, R0011_RS09940, 880592.5.961_20.peg, R0011_RS05205